Biosynthesis of cofactors - Planococcus maritimus
KEGG pathway pmat01240
Organism: Planococcus maritimus (Prokaryotes > Bacteria > Bacilli > Planococcus)
Projected from a reference pathway through KEGG orthologs, so not all of it need apply to this organism.
Only part of this genome's gene assignments is listed here.
Class: Pathway map

Riboflavin biosynthesis, plants and bacteria, GTP => riboflavin/FMN/FAD (module M00125, complete in this genome):
1) GTP => 2,5-Diamino-6-(5-phospho-D-ribosylamino)pyrimidin-4(3H)-one. GTP + 4 H2O <=> Formate + 2,5-Diamino-6-(5-phospho-D-ribosylamino)pyrimidin-4(3H)-one + 2 Orthophosphate (R00425, EC 3.5.4.25). Catalysed by 3,4-dihydroxy 2-butanone 4-phosphate synthase / GTP cyclohydrolase II: BBI11_03070.
2) 2,5-Diamino-6-(5-phospho-D-ribosylamino)pyrimidin-4(3H)-one => 5-Amino-6-(5'-phosphoribosylamino)uracil. 2,5-Diamino-6-(5-phospho-D-ribosylamino)pyrimidin-4(3H)-one + H2O <=> 5-Amino-6-(5'-phosphoribosylamino)uracil + Ammonia (R03459, EC 3.5.4.26). Catalysed by diaminohydroxyphosphoribosylaminopyrimidine deaminase / 5-amino-6-(5-phosphoribosylamino)uracil reductase: BBI11_03060.
3) 5-Amino-6-(5'-phosphoribosylamino)uracil => 5-Amino-6-(5'-phospho-D-ribitylamino)uracil. 5-Amino-6-(5'-phospho-D-ribitylamino)uracil + NADP+ <=> 5-Amino-6-(5'-phosphoribosylamino)uracil + NADPH + H+ (R03458, EC 1.1.1.193). Catalysed by diaminohydroxyphosphoribosylaminopyrimidine deaminase / 5-amino-6-(5-phosphoribosylamino)uracil reductase: BBI11_03060.
4) 5-Amino-6-(5'-phospho-D-ribitylamino)uracil => 5-Amino-6-(1-D-ribitylamino)uracil. 5-Amino-6-(5'-phospho-D-ribitylamino)uracil + H2O <=> 5-Amino-6-(1-D-ribitylamino)uracil + Orthophosphate (R07280, EC 3.1.3.104). Catalysed by 5-amino-6-(5-phospho-D-ribitylamino)uracil phosphatase: BBI11_11755.
5) New starting compound: D-Ribulose 5-phosphate => L-3,4-Dihydroxybutan-2-one 4-phosphate. D-Ribulose 5-phosphate <=> L-3,4-Dihydroxybutan-2-one 4-phosphate + Formate (R07281, EC 4.1.99.12). Catalysed by 3,4-dihydroxy 2-butanone 4-phosphate synthase / GTP cyclohydrolase II: BBI11_03070.
6) 5-Amino-6-(1-D-ribitylamino)uracil + L-3,4-Dihydroxybutan-2-one 4-phosphate => 6,7-Dimethyl-8-(D-ribityl)lumazine. 5-Amino-6-(1-D-ribitylamino)uracil + L-3,4-Dihydroxybutan-2-one 4-phosphate <=> 6,7-Dimethyl-8-(D-ribityl)lumazine + 2 H2O + Orthophosphate (R04457, EC 2.5.1.78). Catalysed by 6,7-dimethyl-8-ribityllumazine synthase: BBI11_03075.
7) 6,7-Dimethyl-8-(D-ribityl)lumazine => Riboflavin. 2 6,7-Dimethyl-8-(D-ribityl)lumazine <=> Riboflavin + 5-Amino-6-(1-D-ribitylamino)uracil (R00066, EC 2.5.1.9). Catalysed by riboflavin synthase: BBI11_03065.
8) Riboflavin => FMN. ATP + Riboflavin <=> ADP + FMN (R00549, EC 2.7.1.26). Catalysed by riboflavin kinase / FMN adenylyltransferase: BBI11_10620.
9) FMN => FAD. ATP + FMN <=> Diphosphate + FAD (R00161, EC 2.7.7.2). Catalysed by riboflavin kinase / FMN adenylyltransferase: BBI11_10620.

Menaquinone biosynthesis, chorismate (+ polyprenyl-PP) => menaquinol (module M00116, complete in this genome):
1) Chorismate <=> Isochorismate (R01717, EC 5.4.4.2). Catalysed by menaquinone-specific isochorismate synthase: BBI11_06980.
2) Isochorismate => 2-Succinyl-5-enolpyruvyl-6-hydroxy-3-cyclohexene-1-carboxylate. Isochorismate + 2-Oxoglutarate <=> 2-Succinyl-5-enolpyruvyl-6-hydroxy-3-cyclohexene-1-carboxylate + CO2 (R08165, EC 2.2.1.9). Catalysed by 2-succinyl-5-enolpyruvyl-6-hydroxy-3-cyclohexene-1-carboxylate synthase: BBI11_06985.
3) 2-Succinyl-5-enolpyruvyl-6-hydroxy-3-cyclohexene-1-carboxylate => (1R,6R)-6-Hydroxy-2-succinylcyclohexa-2,4-diene-1-carboxylate. 2-Succinyl-5-enolpyruvyl-6-hydroxy-3-cyclohexene-1-carboxylate <=> (1R,6R)-6-Hydroxy-2-succinylcyclohexa-2,4-diene-1-carboxylate + Pyruvate (R08166, EC 4.2.99.20). Catalysed by 2-succinyl-6-hydroxy-2,4-cyclohexadiene-1-carboxylate synthase: BBI11_06990.
4) (1R,6R)-6-Hydroxy-2-succinylcyclohexa-2,4-diene-1-carboxylate => 2-Succinylbenzoate. 2-Succinylbenzoate + H2O <=> (1R,6R)-6-Hydroxy-2-succinylcyclohexa-2,4-diene-1-carboxylate (R04031, EC 4.2.1.113). Catalysed by o-succinylbenzoate synthase: BBI11_07005.
5) 2-Succinylbenzoate => 2-Succinylbenzoyl-CoA. ATP + 2-Succinylbenzoate + CoA <=> AMP + Diphosphate + 2-Succinylbenzoyl-CoA (R04030, EC 6.2.1.26). Catalysed by o-succinylbenzoate---CoA ligase: BBI11_07000.
6) 2-Succinylbenzoyl-CoA => 1,4-Dihydroxy-2-naphthoyl-CoA. 2-Succinylbenzoyl-CoA <=> 1,4-Dihydroxy-2-naphthoyl-CoA + H2O (R07263, EC 4.1.3.36). Catalysed by naphthoate synthase: BBI11_06995.
7) 1,4-Dihydroxy-2-naphthoyl-CoA => 1,4-Dihydroxy-2-naphthoate. 1,4-Dihydroxy-2-naphthoyl-CoA + H2O <=> 1,4-Dihydroxy-2-naphthoate + CoA (R07262, EC 3.1.2.28). Catalysed by 1,4-dihydroxy-2-naphthoyl-CoA hydrolase: BBI11_02475.
8) 1,4-Dihydroxy-2-naphthoate + all-trans-Polyprenyl diphosphate => Demethylmenaquinol. all-trans-Polyprenyl diphosphate + 1,4-Dihydroxy-2-naphthoate <=> Demethylmenaquinol + Diphosphate + CO2 (R10757, EC 2.5.1.74). Catalysed by 1,4-dihydroxy-2-naphthoate polyprenyltransferase: BBI11_06975.
9) Demethylmenaquinol => Menaquinol. Demethylmenaquinol + S-Adenosyl-L-methionine <=> Menaquinol + S-Adenosyl-L-homocysteine (R09736, EC 2.1.1.163). Catalysed by demethylmenaquinone methyltransferase / 2-methoxy-6-polyprenyl-1,4-benzoquinol methylase: BBI11_10180.

Heme biosynthesis, bacteria, glutamyl-tRNA => coproporphyrin III => heme (module M00926, complete in this genome):
1) L-Glutamyl-tRNA(Glu) => (S)-4-Amino-5-oxopentanoate. L-Glutamyl-tRNA(Glu) + NADPH + H+ <=> (S)-4-Amino-5-oxopentanoate + tRNA(Glu) + NADP+ (R04109, EC 1.2.1.70). Catalysed by glutamyl-tRNA reductase: BBI11_07740.
2) (S)-4-Amino-5-oxopentanoate => 5-Aminolevulinate. 5-Aminolevulinate <=> (S)-4-Amino-5-oxopentanoate (R02272, EC 5.4.3.8). Catalysed by glutamate-1-semialdehyde 2,1-aminomutase: BBI11_05845, BBI11_07765.
3) 5-Aminolevulinate => Porphobilinogen. 2 5-Aminolevulinate <=> Porphobilinogen + 2 H2O (R00036, EC 4.2.1.24). Catalysed by porphobilinogen synthase: BBI11_07760.
4) Porphobilinogen => Hydroxymethylbilane. 4 Porphobilinogen + H2O <=> Hydroxymethylbilane + 4 Ammonia (R00084, EC 2.5.1.61). Catalysed by hydroxymethylbilane synthase: BBI11_07750.
5) Hydroxymethylbilane => Uroporphyrinogen III. Hydroxymethylbilane <=> Uroporphyrinogen III + H2O (R03165, EC 4.2.1.75). Catalysed by uroporphyrinogen-III synthase: BBI11_07755.
6) Uroporphyrinogen III => Coproporphyrinogen III. Uroporphyrinogen III <=> Coproporphyrinogen III + 4 CO2 (R03197, EC 4.1.1.37). Catalysed by uroporphyrinogen decarboxylase: BBI11_06240.
7) Coproporphyrinogen III => Coproporphyrin III. Coproporphyrinogen III + 3 Oxygen <=> Coproporphyrin III + 3 Hydrogen peroxide (R04178, EC 1.3.3.15). Catalysed by protoporphyrinogen/coproporphyrinogen III oxidase: BBI11_02460.
8) Coproporphyrin III => Fe-coproporphyrin III. Fe-coproporphyrin III + 2 H+ <=> Coproporphyrin III + Fe2+ (R11329, EC 4.99.1.9). Catalysed by protoporphyrin/coproporphyrin ferrochelatase: BBI11_06245.
9) Fe-coproporphyrin III => Heme. Fe-coproporphyrin III + 2 Hydrogen peroxide <=> Heme + 2 CO2 + 4 H2O (R11522, EC 1.3.98.5). Catalysed by hydrogen peroxide-dependent heme synthase: BBI11_14085.

Tetrahydrofolate biosynthesis, GTP => THF (module M00126, complete in this genome):
1) GTP => Formamidopyrimidine nucleoside triphosphate. GTP + H2O <=> Formamidopyrimidine nucleoside triphosphate (R00428, EC 3.5.4.16). Catalysed by GTP cyclohydrolase IA: BBI11_10195.
2) Formamidopyrimidine nucleoside triphosphate => 2,5-Diaminopyrimidine nucleoside triphosphate. Formamidopyrimidine nucleoside triphosphate + H2O <=> 2,5-Diaminopyrimidine nucleoside triphosphate + Formate (R05046, EC 3.5.4.16). Catalysed by GTP cyclohydrolase IA: BBI11_10195.
3) 2,5-Diaminopyrimidine nucleoside triphosphate <=> 2,5-Diamino-6-(5'-triphosphoryl-3',4'-trihydroxy-2'-oxopentyl)-amino-4-oxopyrimidine (R05048, EC 3.5.4.16). Catalysed by GTP cyclohydrolase IA: BBI11_10195.
4) 2,5-Diamino-6-(5'-triphosphoryl-3',4'-trihydroxy-2'-oxopentyl)-amino-4-oxopyrimidine => 7,8-Dihydroneopterin 3'-triphosphate. 7,8-Dihydroneopterin 3'-triphosphate + H2O <=> 2,5-Diamino-6-(5'-triphosphoryl-3',4'-trihydroxy-2'-oxopentyl)-amino-4-oxopyrimidine (R04639, EC 3.5.4.16). Catalysed by GTP cyclohydrolase IA: BBI11_10195.
5) 7,8-Dihydroneopterin 3'-triphosphate => Dihydroneopterin phosphate. Reaction R04638.
6) Dihydroneopterin phosphate => 7,8-Dihydroneopterin. Reaction R04621.
  Alternative to steps 5-6: 7,8-Dihydroneopterin 3'-triphosphate => 7,8-Dihydroneopterin. 7,8-Dihydroneopterin 3'-triphosphate + 3 H2O <=> 7,8-Dihydroneopterin + 3 Orthophosphate (R04620, EC 3.1.3.1). Catalysed by alkaline phosphatase: BBI11_00370.
7) 7,8-Dihydroneopterin => 6-(Hydroxymethyl)-7,8-dihydropterin. 7,8-Dihydroneopterin <=> Glycolaldehyde + 6-(Hydroxymethyl)-7,8-dihydropterin (R03504, EC 4.1.2.25). Catalysed by 7,8-dihydroneopterin aldolase/epimerase/oxygenase: BBI11_01235.
8) 6-(Hydroxymethyl)-7,8-dihydropterin => 6-Hydroxymethyl-7,8-dihydropterin diphosphate. ATP + 6-(Hydroxymethyl)-7,8-dihydropterin <=> AMP + 6-Hydroxymethyl-7,8-dihydropterin diphosphate (R03503, EC 2.7.6.3). Catalysed by 2-amino-4-hydroxy-6-hydroxymethyldihydropteridine diphosphokinase: BBI11_01240.
9) From the product of step 7: 6-(Hydroxymethyl)-7,8-dihydropterin => Dihydropteroate. 6-(Hydroxymethyl)-7,8-dihydropterin + 4-Aminobenzoate <=> Dihydropteroate + H2O (R03066, EC 2.5.1.15). Catalysed by dihydropteroate synthase: BBI11_01230.
10) From the product of step 8: 6-Hydroxymethyl-7,8-dihydropterin diphosphate => Dihydropteroate. 6-Hydroxymethyl-7,8-dihydropterin diphosphate + 4-Aminobenzoate <=> Diphosphate + Dihydropteroate (R03067, EC 2.5.1.15). Catalysed by dihydropteroate synthase: BBI11_01230.
11) Dihydropteroate => Dihydrofolate. ATP + Dihydropteroate + L-Glutamate <=> ADP + Orthophosphate + Dihydrofolate (R02237, EC 6.3.2.12, 6.3.2.17). Catalysed by dihydrofolate synthase / folylpolyglutamate synthase: BBI11_07790.
12) Dihydrofolate <=> Tetrahydrofolate. Tetrahydrofolate + NAD+ <=> Dihydrofolate + NADH + H+ (R00936, EC 1.5.1.3). Catalysed by dihydrofolate reductase: BBI11_09765. Alternatively: Tetrahydrofolate + NADP+ <=> Dihydrofolate + NADPH + H+ (R00939, EC 1.5.1.3). Catalysed by dihydrofolate reductase: BBI11_09765.

NAD biosynthesis, aspartate => quinolinate => NAD (module M00115, complete in this genome):
1) L-Aspartate => Iminoaspartate. L-Aspartate + Oxygen <=> Iminoaspartate + Hydrogen peroxide (R00481, EC 1.4.3.16). Catalysed by L-aspartate oxidase: BBI11_04820. Alternatively: L-Aspartate + NAD+ <=> Iminoaspartate + NADH + H+ (R07410, EC 1.4.1.21). Catalysed by aspartate dehydrogenase: BBI11_04680. Alternatively: L-Aspartate + NADP+ <=> Iminoaspartate + NADPH + H+ (R07407, EC 1.4.1.21). Catalysed by aspartate dehydrogenase: BBI11_04680.
2) Iminoaspartate => Quinolinate. Quinolinate + 2 H2O + Orthophosphate <=> Iminoaspartate + Glycerone phosphate (R04292, EC 2.5.1.72). Catalysed by quinolinate synthase: BBI11_04830.
3) Quinolinate => Nicotinate D-ribonucleotide. Nicotinate D-ribonucleotide + Diphosphate + CO2 <=> Quinolinate + 5-Phospho-alpha-D-ribose 1-diphosphate (R03348, EC 2.4.2.19). Catalysed by nicotinate-nucleotide pyrophosphorylase (carboxylating): BBI11_04825.
4) Nicotinate D-ribonucleotide => Deamino-NAD+. ATP + Nicotinate D-ribonucleotide <=> Diphosphate + Deamino-NAD+ (R03005, EC 2.7.7.18). Catalysed by nicotinate-nucleotide adenylyltransferase: BBI11_08150.
5) Deamino-NAD+ => NAD+. ATP + Deamino-NAD+ + Ammonia <=> AMP + Diphosphate + NAD+ (R00189, EC 6.3.1.5). Catalysed by NAD+ synthase: BBI11_05420.

Pyrimidine ribonucleotide biosynthesis, UMP => UDP/UTP,CDP/CTP (module M00052, complete in this genome):
1) UMP <=> UDP. ATP + UMP <=> ADP + UDP (R00158, EC 2.7.4.22). Catalysed by uridylate kinase: BBI11_08865, BBI11_10700.
2) UDP <=> UTP. ATP + UDP <=> ADP + UTP (R00156, EC 2.7.4.6). Catalysed by nucleoside-diphosphate kinase: BBI11_10170.
3) UTP => CTP. ATP + UTP + Ammonia <=> ADP + Orthophosphate + CTP (R00571, EC 6.3.4.2). Catalysed by CTP synthase: BBI11_13925. Alternatively: ATP + UTP + L-Glutamine + H2O <=> ADP + Orthophosphate + CTP + L-Glutamate (R00573, EC 6.3.4.2). Catalysed by CTP synthase: BBI11_13925.
4) CTP <=> CDP. ATP + CDP <=> ADP + CTP (R00570, EC 2.7.4.6). Catalysed by nucleoside-diphosphate kinase: BBI11_10170.

Pantothenate biosynthesis, valine/L-aspartate => pantothenate (module M00119, complete in this genome):
1) L-Valine <=> 3-Methyl-2-oxobutanoic acid. L-Valine + 2-Oxoglutarate <=> 3-Methyl-2-oxobutanoic acid + L-Glutamate (R01214, EC 2.6.1.42). Catalysed by branched-chain amino acid aminotransferase: BBI11_00385, BBI11_01480.
2) 3-Methyl-2-oxobutanoic acid => 2-Dehydropantoate. 5,10-Methylenetetrahydrofolate + 3-Methyl-2-oxobutanoic acid + H2O <=> Tetrahydrofolate + 2-Dehydropantoate (R01226, EC 2.1.2.11). Catalysed by 3-methyl-2-oxobutanoate hydroxymethyltransferase: BBI11_00240.
3) 2-Dehydropantoate => (R)-Pantoate. (R)-Pantoate + NADP+ <=> 2-Dehydropantoate + NADPH + H+ (R02472, EC 1.1.1.169). Catalysed by 2-dehydropantoate 2-reductase: BBI11_02720, BBI11_05305, BBI11_11140.
4) New starting compound: L-Aspartate => beta-Alanine. L-Aspartate <=> beta-Alanine + CO2 (R00489, EC 4.1.1.11). Catalysed by aspartate 1-decarboxylase: BBI11_10060.
5) (R)-Pantoate + beta-Alanine => Pantothenate. ATP + (R)-Pantoate + beta-Alanine <=> AMP + Diphosphate + Pantothenate (R02473, EC 6.3.2.1). Catalysed by pantoate--beta-alanine ligase: BBI11_10065.

Coenzyme A biosynthesis, pantothenate => CoA (module M00120, complete in this genome):
1) Pantothenate => D-4'-Phosphopantothenate. ATP + Pantothenate <=> ADP + D-4'-Phosphopantothenate (R03018, EC 2.7.1.33). Catalysed by type III pantothenate kinase: BBI11_01210; type II pantothenate kinase: BBI11_02450.
2) D-4'-Phosphopantothenate => (R)-4'-Phosphopantothenoyl-L-cysteine. CTP + D-4'-Phosphopantothenate + L-Cysteine <=> CMP + Diphosphate + (R)-4'-Phosphopantothenoyl-L-cysteine (R04231, EC 6.3.2.5). Catalysed by phosphopantothenoylcysteine decarboxylase / phosphopantothenate---cysteine ligase: BBI11_10935.
3) (R)-4'-Phosphopantothenoyl-L-cysteine => Pantetheine 4'-phosphate. (R)-4'-Phosphopantothenoyl-L-cysteine <=> Pantetheine 4'-phosphate + CO2 (R03269, EC 4.1.1.36). Catalysed by phosphopantothenoylcysteine decarboxylase / phosphopantothenate---cysteine ligase: BBI11_10935.
4) Pantetheine 4'-phosphate => Dephospho-CoA. ATP + Pantetheine 4'-phosphate <=> Diphosphate + Dephospho-CoA (R03035, EC 2.7.7.3). Catalysed by pantetheine-phosphate adenylyltransferase: BBI11_11180.
5) Dephospho-CoA => CoA. ATP + Dephospho-CoA <=> ADP + CoA (R00130, EC 2.7.1.24). Catalysed by dephospho-CoA kinase: BBI11_07485.

Adenine ribonucleotide biosynthesis, IMP => ADP,ATP (module M00049, complete in this genome):
1) IMP => N6-(1,2-Dicarboxyethyl)-AMP. GTP + IMP + L-Aspartate <=> GDP + Orthophosphate + N6-(1,2-Dicarboxyethyl)-AMP (R01135, EC 6.3.4.4). Catalysed by adenylosuccinate synthase: BBI11_00745.
2) N6-(1,2-Dicarboxyethyl)-AMP => AMP. N6-(1,2-Dicarboxyethyl)-AMP <=> Fumarate + AMP (R01083, EC 4.3.2.2). Catalysed by adenylosuccinate lyase: BBI11_05485.
3) AMP => ADP. ATP + AMP <=> 2 ADP (R00127, EC 2.7.4.3). Catalysed by adenylate kinase: BBI11_01630.
4) ADP => ATP. ATP + NDP <=> ADP + Nucleoside triphosphate (R00331, EC 2.7.4.6). Catalysed by nucleoside-diphosphate kinase: BBI11_10170.

C1-unit interconversion, prokaryotes (module M00140, complete in this genome):
1) Tetrahydrofolate => 5,10-Methylenetetrahydrofolate. 5,10-Methylenetetrahydrofolate + Glycine + H2O <=> Tetrahydrofolate + L-Serine (R00945, EC 2.1.2.1). Catalysed by glycine hydroxymethyltransferase: BBI11_13850.
2) 5,10-Methylenetetrahydrofolate <=> 5,10-Methenyltetrahydrofolate. 5,10-Methylenetetrahydrofolate + NADP+ <=> 5,10-Methenyltetrahydrofolate + NADPH (R01220, EC 1.5.1.5). Catalysed by methylenetetrahydrofolate dehydrogenase (NADP+) / methenyltetrahydrofolate cyclohydrolase: BBI11_08560.
3) 5,10-Methenyltetrahydrofolate <=> 10-Formyltetrahydrofolate. 5,10-Methenyltetrahydrofolate + H2O <=> 10-Formyltetrahydrofolate + H+ (R01655, EC 3.5.4.9). Catalysed by methylenetetrahydrofolate dehydrogenase (NADP+) / methenyltetrahydrofolate cyclohydrolase: BBI11_08560.
4) 10-Formyltetrahydrofolate => Tetrahydrofolate. Tetrahydrofolate + Formate + ATP <=> ADP + Orthophosphate + 10-Formyltetrahydrofolate (R00943, EC 6.3.4.3). Catalysed by formate--tetrahydrofolate ligase: BBI11_02485.

Lipoic acid biosynthesis, animals and bacteria, octanoyl-ACP => dihydrolipoyl-H => dihydrolipoyl-E2 (module M00883, complete in this genome):
1) Octanoyl-[acp] => [Glycine cleavage system H]-N6-octanoyl-L-lysine. Octanoyl-[acp] + Glycine cleavage system H <=> [Glycine cleavage system H]-N6-octanoyl-L-lysine + Acyl-carrier protein (R12428, EC 2.3.1.181). Catalysed by lipoyl(octanoyl) transferase: BBI11_14485.
2) [Glycine cleavage system H]-N6-octanoyl-L-lysine => Dihydrolipoylprotein. [Glycine cleavage system H]-N6-octanoyl-L-lysine + [Fe-S] cluster scaffold protein carrying a [4Fe-4S]2+ cluster + 2 S-Adenosyl-L-methionine + 2 Reduced [2Fe-2S] ferredoxin + 8 H+ <=> Dihydrolipoylprotein + [Fe-S] cluster scaffold protein + 2 Hydrogen sulfide + 4 Fe2+ + 2 L-Methionine + 2 5'-Deoxyadenosine + 2 Oxidized [2Fe-2S] ferredoxin (R12424, EC 2.8.1.8). Catalysed by lipoyl synthase: BBI11_14480.
3) Dihydrolipoylprotein => Enzyme N6-(dihydrolipoyl)lysine. Dihydrolipoylprotein + Lipoyl-carrier protein E2 <=> Glycine cleavage system H + Enzyme N6-(dihydrolipoyl)lysine (R12432, EC 2.3.1.204). Catalysed by lipoyl-[GcvH]:protein N-lipoyltransferase: BBI11_14080.

Heme biosynthesis, plants and bacteria, glutamate => heme (module M00121, partly present):
1) L-Glutamate => L-Glutamyl-tRNA(Glu). tRNA(Glu) + L-Glutamate + ATP <=> L-Glutamyl-tRNA(Glu) + Diphosphate + AMP (R05578, EC 6.1.1.24). Catalysed by nondiscriminating glutamyl-tRNA synthetase: BBI11_01380.
2) L-Glutamyl-tRNA(Glu) => (S)-4-Amino-5-oxopentanoate. Reaction R04109 (BBI11_07740), as in step 1 of module M00926.
3) (S)-4-Amino-5-oxopentanoate => 5-Aminolevulinate. Reaction R02272 (BBI11_05845, BBI11_07765), as in step 2 of module M00926.
4) 5-Aminolevulinate => Porphobilinogen. Reaction R00036 (BBI11_07760), as in step 3 of module M00926.
5) Porphobilinogen => Hydroxymethylbilane. Reaction R00084 (BBI11_07750), as in step 4 of module M00926.
6) Hydroxymethylbilane => Uroporphyrinogen III. Reaction R03165 (BBI11_07755), as in step 5 of module M00926.
7) Uroporphyrinogen III => Coproporphyrinogen III. Reaction R03197 (BBI11_06240), as in step 6 of module M00926.
8) Coproporphyrinogen III => Protoporphyrinogen IX. Coproporphyrinogen III + 2 S-Adenosyl-L-methionine <=> Protoporphyrinogen IX + 2 CO2 + 2 L-Methionine + 2 5'-Deoxyadenosine (R06895, EC 1.3.98.3). Catalysed by oxygen-independent coproporphyrinogen III oxidase: BBI11_08200.
9) Protoporphyrinogen IX => Protoporphyrin. Protoporphyrinogen IX + 3 Oxygen <=> Protoporphyrin + 3 Hydrogen peroxide (R03222, EC 1.3.3.4). Catalysed by protoporphyrinogen/coproporphyrinogen III oxidase: BBI11_02460.
10) Protoporphyrin => Heme. Protoporphyrin + Fe2+ <=> Heme + 2 H+ (R00310, EC 4.98.1.1). Catalysed by protoporphyrin/coproporphyrin ferrochelatase: BBI11_06245.

Cobalamin biosynthesis, cobyrinate a,c-diamide => cobalamin (module M00122, partly present):
1) Cob(II)yrinate a,c diamide => Adenosyl cobyrinate a,c diamide. 2 ATP + 2 Cob(II)yrinate a,c diamide + [Reduced NADPH---hemoprotein reductase] <=> 2 Triphosphate + 2 Adenosyl cobyrinate a,c diamide + [Oxidized NADPH---hemoprotein reductase] (R12184, EC 2.5.1.17). Catalysed by cob(I)alamin adenosyltransferase: BBI11_04905, BBI11_05860, BBI11_13980.
2) Adenosyl cobyrinate a,c diamide => Adenosyl cobyrinate hexaamide. Reaction R05225.
3) Adenosyl cobyrinate hexaamide => Adenosyl cobinamide. ATP + Adenosyl cobyrinate hexaamide + (R)-1-Aminopropan-2-ol <=> ADP + Orthophosphate + Adenosyl cobinamide (R07302, EC 6.3.1.10). Catalysed by adenosylcobinamide-phosphate synthase: BBI11_14010.
4) Adenosyl cobinamide => Adenosyl cobinamide phosphate. Adenosyl cobinamide + ATP <=> Adenosyl cobinamide phosphate + ADP (R05221, EC 2.7.1.156). Catalysed by adenosylcobinamide kinase / adenosylcobinamide-phosphate guanylyltransferase: BBI11_13985, BBI11_14000. Alternatively: Adenosyl cobinamide + GTP <=> Adenosyl cobinamide phosphate + GDP (R06558, EC 2.7.1.156). Catalysed by adenosylcobinamide kinase / adenosylcobinamide-phosphate guanylyltransferase: BBI11_13985, BBI11_14000.
  Alternative to steps 3-4: Adenosyl cobyrinate hexaamide => Adenosyl cobinamide phosphate. Adenosyl cobyrinate hexaamide + D-1-Aminopropan-2-ol O-phosphate + ATP <=> Adenosyl cobinamide phosphate + ADP + Orthophosphate (R06529, EC 6.3.1.10). Catalysed by adenosylcobinamide-phosphate synthase: BBI11_14010.
5) Adenosyl cobinamide phosphate => Adenosine-GDP-cobinamide. Adenosyl cobinamide phosphate + GTP <=> Adenosine-GDP-cobinamide + Diphosphate (R05222, EC 2.7.7.62). Catalysed by adenosylcobinamide kinase / adenosylcobinamide-phosphate guanylyltransferase: BBI11_13985, BBI11_14000.
6) New starting compound: Dimethylbenzimidazole => N1-(5-Phospho-alpha-D-ribosyl)-5,6-dimethylbenzimidazole. Reaction R04148.
7) N1-(5-Phospho-alpha-D-ribosyl)-5,6-dimethylbenzimidazole => alpha-Ribazole. N1-(5-Phospho-alpha-D-ribosyl)-5,6-dimethylbenzimidazole + H2O <=> alpha-Ribazole + Orthophosphate (R04594, EC 3.1.3.73). Catalysed by alpha-ribazole phosphatase: BBI11_13990.
8) Adenosine-GDP-cobinamide + alpha-Ribazole => Cobamide coenzyme. Cobamide coenzyme + GMP <=> Adenosine-GDP-cobinamide + alpha-Ribazole (R05223, EC 2.7.8.26). Catalysed by adenosylcobinamide-GDP ribazoletransferase: BBI11_13995.

Pimeloyl-ACP biosynthesis, BioC-BioH pathway, malonyl-ACP => pimeloyl-ACP (module M00572, partly present):
1) Malonyl-[acyl-carrier protein] => Malonyl-[acp] methyl ester. Reaction R09543.
2) Malonyl-[acp] methyl ester => 3-Ketoglutaryl-[acp] methyl ester. Malonyl-[acp] methyl ester + Malonyl-[acyl-carrier protein] <=> 3-Ketoglutaryl-[acp] methyl ester + CO2 + Acyl-carrier protein (R10115, EC 2.3.1.179). Catalysed by 3-oxoacyl-[acyl-carrier-protein] synthase II: BBI11_11725.
3) 3-Ketoglutaryl-[acp] methyl ester => 3-Hydroxyglutaryl-[acp] methyl ester. 3-Ketoglutaryl-[acp] methyl ester + NADPH + H+ <=> 3-Hydroxyglutaryl-[acp] methyl ester + NADP+ (R10116, EC 1.1.1.100). Catalysed by 3-oxoacyl-[acyl-carrier protein] reductase: BBI11_02835, BBI11_10550, BBI11_10840, BBI11_16020.
4) 3-Hydroxyglutaryl-[acp] methyl ester => Enoylglutaryl-[acp] methyl ester. 3-Hydroxyglutaryl-[acp] methyl ester <=> Enoylglutaryl-[acp] methyl ester + H2O (R10117, EC 4.2.1.59). Catalysed by 3-hydroxyacyl-[acyl-carrier-protein] dehydratase: BBI11_13760.
5) Enoylglutaryl-[acp] methyl ester => Glutaryl-[acp] methyl ester. Enoylglutaryl-[acp] methyl ester + NADPH + H+ <=> Glutaryl-[acp] methyl ester + NADP+ (R10118, EC 1.3.1.10). Catalysed by enoyl-[acyl-carrier protein] reductase I: BBI11_11595.
6) Glutaryl-[acp] methyl ester => 3-Ketopimeloyl-[acp] methyl ester. Glutaryl-[acp] methyl ester + Malonyl-[acyl-carrier protein] <=> 3-Ketopimeloyl-[acp] methyl ester + CO2 + Acyl-carrier protein (R10119, EC 2.3.1.179). Catalysed by 3-oxoacyl-[acyl-carrier-protein] synthase II: BBI11_11725.
7) 3-Ketopimeloyl-[acp] methyl ester => 3-Hydroxypimeloyl-[acp] methyl ester. 3-Ketopimeloyl-[acp] methyl ester + NADPH + H+ <=> 3-Hydroxypimeloyl-[acp] methyl ester + NADP+ (R10120, EC 1.1.1.100). Catalysed by 3-oxoacyl-[acyl-carrier protein] reductase: BBI11_02835, BBI11_10550, BBI11_10840, BBI11_16020.
8) 3-Hydroxypimeloyl-[acp] methyl ester => Enoylpimeloyl-[acp] methyl ester. 3-Hydroxypimeloyl-[acp] methyl ester <=> Enoylpimeloyl-[acp] methyl ester + H2O (R10121, EC 4.2.1.59). Catalysed by 3-hydroxyacyl-[acyl-carrier-protein] dehydratase: BBI11_13760.
9) Enoylpimeloyl-[acp] methyl ester => Pimeloyl-[acyl-carrier protein] methyl ester. Enoylpimeloyl-[acp] methyl ester + NADPH + H+ <=> Pimeloyl-[acyl-carrier protein] methyl ester + NADP+ (R10122, EC 1.3.1.10). Catalysed by enoyl-[acyl-carrier protein] reductase I: BBI11_11595.
10) Pimeloyl-[acyl-carrier protein] methyl ester => Pimeloyl-[acyl-carrier protein]. Reaction R09725.

De novo pyrimidine biosynthesis, glutamine (+ PRPP) => UMP (module M00051, partly present):
1) L-Glutamine => Carbamoyl phosphate. 2 ATP + L-Glutamine + HCO3- + H2O <=> 2 ADP + Orthophosphate + L-Glutamate + Carbamoyl phosphate (R00575, EC 6.3.5.5). Catalysed by carbamoyl-phosphate synthase large subunit: BBI11_01170, BBI11_11000; carbamoyl-phosphate synthase small subunit: BBI11_01175, BBI11_11005.
2) Carbamoyl phosphate => N-Carbamoyl-L-aspartate. Carbamoyl phosphate + L-Aspartate <=> Orthophosphate + N-Carbamoyl-L-aspartate (R01397, EC 2.1.3.2). Catalysed by aspartate carbamoyltransferase catalytic subunit: BBI11_11015.
3) N-Carbamoyl-L-aspartate => (S)-Dihydroorotate. (S)-Dihydroorotate + H2O <=> N-Carbamoyl-L-aspartate (R01993, EC 3.5.2.3). Catalysed by dihydroorotase: BBI11_11010.
4) (S)-Dihydroorotate => Orotate. (S)-Dihydroorotate + Quinone <=> Orotate + Hydroquinone (R01868, EC 1.3.5.2). Catalysed by dihydroorotate dehydrogenase: BBI11_09170. Alternatively: (S)-Dihydroorotate + NAD+ <=> Orotate + H+ + NADH (R01869, EC 1.3.1.14). Catalysed by dihydroorotate dehydrogenase (NAD+) catalytic subunit: BBI11_10990.
5) Orotate + 5-Phospho-alpha-D-ribose 1-diphosphate => Orotidine 5'-phosphate. Orotidine 5'-phosphate + Diphosphate <=> Orotate + 5-Phospho-alpha-D-ribose 1-diphosphate (R01870, EC 2.4.2.10). Catalysed by orotate phosphoribosyltransferase: BBI11_10980.
6) Orotidine 5'-phosphate => UMP. Orotidine 5'-phosphate <=> UMP + CO2 (R00965, EC 4.1.1.23). Catalysed by orotidine-5'-phosphate decarboxylase: BBI11_10985.

NAD biosynthesis, tryptophan => quinolinate => NAD (module M00912, partly present):
1) L-Tryptophan => L-Formylkynurenine. L-Tryptophan + Oxygen <=> L-Formylkynurenine (R00678, EC 1.13.11.11). Catalysed by tryptophan 2,3-dioxygenase: BBI11_14295.
2) L-Formylkynurenine => L-Kynurenine. L-Formylkynurenine + H2O <=> Formate + L-Kynurenine (R01959, EC 3.5.1.9). Catalysed by arylformamidase: BBI11_06105.
3) L-Kynurenine => 3-Hydroxy-L-kynurenine. Reaction R01960.
4) 3-Hydroxy-L-kynurenine => 3-Hydroxyanthranilate. 3-Hydroxy-L-kynurenine + H2O <=> 3-Hydroxyanthranilate + L-Alanine (R02668, EC 3.7.1.3). Catalysed by kynureninase: BBI11_06100.
5) 3-Hydroxyanthranilate => 2-Amino-3-carboxymuconate semialdehyde. Reaction R02665.
6) 2-Amino-3-carboxymuconate semialdehyde => Quinolinate. Quinolinate + H2O <=> 2-Amino-3-carboxymuconate semialdehyde (R04293). Non-enzymatic.
7) Quinolinate => Nicotinate D-ribonucleotide. Reaction R03348 (BBI11_04825), as in step 3 of module M00115.
8) Nicotinate D-ribonucleotide => Deamino-NAD+. Reaction R03005 (BBI11_08150), as in step 4 of module M00115.
9) Deamino-NAD+ => NAD+. Reaction R00189 (BBI11_05420), as in step 5 of module M00115.

Further reactions:
  Adenylyl-[sulfur-carrier protein] => Thiocarboxy-[sulfur-carrier protein]. [Enzyme]-S-sulfanylcysteine + Adenylyl-[sulfur-carrier protein] + Reduced acceptor <=> AMP + Thiocarboxy-[sulfur-carrier protein] + [Enzyme]-cysteine + Acceptor (R07461, EC 2.8.1.4). Catalysed by tRNA uracil 4-sulfurtransferase: BBI11_07295.
  4-Amino-2-methyl-5-(phosphooxymethyl)pyrimidine => 4-Amino-5-hydroxymethyl-2-methylpyrimidine diphosphate. ATP + 4-Amino-2-methyl-5-(phosphooxymethyl)pyrimidine <=> ADP + 4-Amino-5-hydroxymethyl-2-methylpyrimidine diphosphate (R04509, EC 2.7.4.7). Catalysed by hydroxymethylpyrimidine/phosphomethylpyrimidine kinase: BBI11_13545.
  4-Amino-5-hydroxymethyl-2-methylpyrimidine diphosphate + 2-(2-Carboxy-4-methylthiazol-5-yl)ethyl phosphate => Thiamin monophosphate. 4-Amino-5-hydroxymethyl-2-methylpyrimidine diphosphate + 2-(2-Carboxy-4-methylthiazol-5-yl)ethyl phosphate <=> Thiamin monophosphate + Diphosphate + CO2 (R10712, EC 2.5.1.3). Catalysed by thiamine-phosphate pyrophosphorylase: BBI11_13540.
  2-Methoxy-6-all-trans-polyprenyl-1,4-benzoquinol => 5-Methoxy-2-methyl-3-(all-trans-polyprenyl)benzene-1,4-diol. S-Adenosyl-L-methionine + 2-Methoxy-6-all-trans-polyprenyl-1,4-benzoquinol <=> S-Adenosyl-L-homocysteine + 5-Methoxy-2-methyl-3-(all-trans-polyprenyl)benzene-1,4-diol (R09737, EC 2.1.1.201). Catalysed by demethylmenaquinone methyltransferase / 2-methoxy-6-polyprenyl-1,4-benzoquinol methylase: BBI11_10180.
  D-Glucose 1-phosphate => UDP-glucose. UTP + D-Glucose 1-phosphate <=> Diphosphate + UDP-glucose (R00289, EC 2.7.7.9). Catalysed by UTP--glucose-1-phosphate uridylyltransferase: BBI11_12410, BBI11_13065.
  UDP-glucose => UDP-glucuronate. UDP-glucose + H2O + 2 NAD+ <=> UDP-glucuronate + 2 NADH + 2 H+ (R00286, EC 1.1.1.22). Catalysed by UDPglucose 6-dehydrogenase: BBI11_13075.
  Thiamin monophosphate => Thiamine. Thiamin monophosphate + H2O <=> Thiamine + Orthophosphate (R02135, EC 3.1.3.1). Catalysed by alkaline phosphatase: BBI11_00370.
  Thiamine => Thiamin diphosphate. ATP + Thiamine <=> AMP + Thiamin diphosphate (R00619, EC 2.7.6.2). Catalysed by thiamine pyrophosphokinase: BBI11_10890.
  3-Aminopropanal => beta-Alanine. 3-Aminopropanal + NAD+ + H2O <=> beta-Alanine + NADH + H+ (R00904, EC 1.2.1.3). Catalysed by aldehyde dehydrogenase (NAD+): BBI11_11535.
  [Lipoyl-carrier protein E2]-N6-octanoyl-L-lysine => Enzyme N6-(dihydrolipoyl)lysine. [Lipoyl-carrier protein E2]-N6-octanoyl-L-lysine + [Fe-S] cluster scaffold protein carrying a [4Fe-4S]2+ cluster + 2 S-Adenosyl-L-methionine + 2 Reduced [2Fe-2S] ferredoxin + 8 H+ <=> Enzyme N6-(dihydrolipoyl)lysine + [Fe-S] cluster scaffold protein + 2 Hydrogen sulfide + 4 Fe2+ + 2 L-Methionine + 2 5'-Deoxyadenosine + 2 Oxidized [2Fe-2S] ferredoxin (R12423, EC 2.8.1.8). Catalysed by lipoyl synthase: BBI11_14480.
  D-Ribose 5-phosphate + D-Glyceraldehyde 3-phosphate + L-Glutamine => Pyridoxal phosphate. D-Ribose 5-phosphate + D-Glyceraldehyde 3-phosphate + L-Glutamine <=> Pyridoxal phosphate + L-Glutamate + 3 H2O + Orthophosphate (R10089, EC 4.3.3.6). Catalysed by pyridoxal 5'-phosphate synthase pdxS subunit: BBI11_00940; pyridoxal 5'-phosphate synthase pdxT subunit: BBI11_00945.
  Chorismate => 4-Amino-4-deoxychorismate. Chorismate + L-Glutamine <=> 4-Amino-4-deoxychorismate + L-Glutamate (R01716, EC 2.6.1.85). Catalysed by para-aminobenzoate synthetase component II: BBI11_00140; para-aminobenzoate synthetase / 4-amino-4-deoxychorismate lyase: BBI11_00135.
  4-Amino-4-deoxychorismate => 4-Aminobenzoate. 4-Amino-4-deoxychorismate <=> 4-Aminobenzoate + Pyruvate (R05553, EC 4.1.3.38). Catalysed by para-aminobenzoate synthetase / 4-amino-4-deoxychorismate lyase: BBI11_00135.
  Phylloquinone => Phylloquinol. Phylloquinone + NADH + H+ <=> Phylloquinol + NAD+ (R03816, EC 1.6.5.2). Catalysed by NAD(P)H dehydrogenase (quinone): BBI11_03140; NAD(P)H dehydrogenase (quinone): BBI11_04325, BBI11_15895.
  Heme => Heme O. Heme + H2O + trans,trans-Farnesyl diphosphate <=> Heme O + Diphosphate (R07411, EC 2.5.1.141). Catalysed by heme o synthase: BBI11_11255.
  Heme O => Heme A. Heme O + H2O + 2 Acceptor <=> Heme A + 2 Reduced acceptor (R07412, EC 1.17.99.9). Catalysed by heme a synthase: BBI11_11260.
  GTP => 7,8-Dihydroneopterin 3'-triphosphate. GTP + H2O <=> 7,8-Dihydroneopterin 3'-triphosphate + Formate (R00424, EC 3.5.4.16). Catalysed by GTP cyclohydrolase IA: BBI11_10195.
  7,8-Dihydroneopterin 3'-triphosphate => 6-Pyruvoyltetrahydropterin. 7,8-Dihydroneopterin 3'-triphosphate <=> 6-Pyruvoyltetrahydropterin + Triphosphate (R04286, EC 4.2.3.12). Catalysed by 6-pyruvoyltetrahydropterin/6-carboxytetrahydropterin synthase: BBI11_07345.
  4-Methyl-5-(2-phosphooxyethyl)thiazole + 4-Amino-5-hydroxymethyl-2-methylpyrimidine diphosphate => Thiamin monophosphate. 4-Amino-5-hydroxymethyl-2-methylpyrimidine diphosphate + 4-Methyl-5-(2-phosphooxyethyl)thiazole <=> Diphosphate + Thiamin monophosphate (R03223, EC 2.5.1.3). Catalysed by thiamine-phosphate pyrophosphorylase: BBI11_13540.
  Menaquinone => Menaquinol. Menaquinone + H+ + NADH <=> Menaquinol + NAD+ (R02964, EC 1.6.5.2). Catalysed by NAD(P)H dehydrogenase (quinone): BBI11_03140; NAD(P)H dehydrogenase (quinone): BBI11_04325, BBI11_15895.
  NAD+ => NADP+. ATP + NAD+ <=> ADP + NADP+ (R00104, EC 2.7.1.23). Catalysed by NAD+ kinase: BBI11_11615.
  Dihydrofolate <=> Folate. Dihydrofolate + NAD+ <=> Folate + NADH + H+ (R02235, EC 1.5.1.3). Catalysed by dihydrofolate reductase: BBI11_09765.
  Folate => Tetrahydrofolate. Tetrahydrofolate + 2 NAD+ <=> Folate + 2 NADH + 2 H+ (R00937, EC 1.5.1.3). Catalysed by dihydrofolate reductase: BBI11_09765.
  Tetrahydrofolate <=> THF-L-glutamate. ATP + Tetrahydrofolate + L-Glutamate <=> ADP + Orthophosphate + THF-L-glutamate (R00942, EC 6.3.2.17). Catalysed by dihydrofolate synthase / folylpolyglutamate synthase: BBI11_07790.
  Folate => Tetrahydrofolate. Tetrahydrofolate + 2 NADP+ <=> Folate + 2 NADPH + 2 H+ (R00940, EC 1.5.1.3). Catalysed by dihydrofolate reductase: BBI11_09765.
  Dihydrofolate <=> Folate. Dihydrofolate + NADP+ <=> Folate + NADPH + H+ (R02236, EC 1.5.1.3). Catalysed by dihydrofolate reductase: BBI11_09765.
  UDP-glucuronate <=> UDP-D-galacturonate (R01385, EC 5.1.3.6). Catalysed by UDP-glucuronate 4-epimerase: BBI11_13070.
  Thiamine => 5-(2-Hydroxyethyl)-4-methylthiazole + 4-Amino-5-hydroxymethyl-2-methylpyrimidine. Thiamine + H2O <=> 4-Amino-5-hydroxymethyl-2-methylpyrimidine + 5-(2-Hydroxyethyl)-4-methylthiazole + H+ (R02133, EC 3.5.99.2). Catalysed by thiaminase (transcriptional activator TenA): BBI11_13555.
  4-Amino-5-hydroxymethyl-2-methylpyrimidine => 4-Amino-2-methyl-5-(phosphooxymethyl)pyrimidine. ATP + 4-Amino-5-hydroxymethyl-2-methylpyrimidine <=> ADP + 4-Amino-2-methyl-5-(phosphooxymethyl)pyrimidine (R03471, EC 2.7.1.49). Catalysed by hydroxymethylpyrimidine/phosphomethylpyrimidine kinase: BBI11_13545.
  5-(2-Hydroxyethyl)-4-methylthiazole => 4-Methyl-5-(2-phosphooxyethyl)thiazole. ATP + 5-(2-Hydroxyethyl)-4-methylthiazole <=> ADP + 4-Methyl-5-(2-phosphooxyethyl)thiazole (R04448, EC 2.7.1.50). Catalysed by hydroxyethylthiazole kinase: BBI11_13550.
  Enzyme N6-(dihydrolipoyl)lysine <=> Enzyme N6-(lipoyl)lysine. Enzyme N6-(dihydrolipoyl)lysine + NAD+ <=> Enzyme N6-(lipoyl)lysine + NADH + H+ (R07618, EC 1.8.1.4). Catalysed by dihydrolipoyl dehydrogenase: BBI11_08635, BBI11_08790, BBI11_11345.
  Pyridoxal <=> Pyridoxal phosphate. ATP + Pyridoxal <=> ADP + Pyridoxal phosphate (R00174, EC 2.7.1.35). Catalysed by pyridoxine kinase: BBI11_14115.
  L-Methionine => S-Adenosyl-L-methionine. Orthophosphate + Diphosphate + S-Adenosyl-L-methionine <=> ATP + L-Methionine + H2O (R00177, EC 2.5.1.6). Catalysed by S-adenosylmethionine synthetase: BBI11_07040.
  Nicotinate => Nicotinate D-ribonucleotide. Nicotinate D-ribonucleotide + Diphosphate + ADP + Orthophosphate <=> Nicotinate + 5-Phospho-alpha-D-ribose 1-diphosphate + ATP + H2O + H+ (R01724, EC 6.3.4.21). Catalysed by nicotinate phosphoribosyltransferase: BBI11_05415.
  Cob(I)alamin => Cobamide coenzyme. ATP + Cob(I)alamin <=> Triphosphate + Cobamide coenzyme (R01492, EC 2.5.1.17). Catalysed by cob(I)alamin adenosyltransferase: BBI11_04905, BBI11_05860, BBI11_13980.
  Pyridoxine <=> Pyridoxine phosphate. ATP + Pyridoxine <=> ADP + Pyridoxine phosphate (R01909, EC 2.7.1.35). Catalysed by pyridoxine kinase: BBI11_14115.
  L-Cysteine => [Enzyme]-S-sulfanylcysteine. [Enzyme]-cysteine + L-Cysteine <=> [Enzyme]-S-sulfanylcysteine + L-Alanine (R07460, EC 2.8.1.7). Catalysed by cysteine desulfurase: BBI11_04815, BBI11_07290, BBI11_08050.
  Octanoic acid => [Lipoyl-carrier protein E2]-N6-octanoyl-L-lysine. ATP + Octanoic acid + Lipoyl-carrier protein E2 <=> [Lipoyl-carrier protein E2]-N6-octanoyl-L-lysine + AMP + Diphosphate (R12429, EC 6.3.1.20). Catalysed by lipoate---protein ligase: BBI11_06260.
  7,8-Dihydrobiopterin => Tetrahydrobiopterin. Tetrahydrobiopterin + NADP+ <=> 7,8-Dihydrobiopterin + NADPH + H+ (R11765, EC 1.5.1.3). Catalysed by dihydrofolate reductase: BBI11_09765.
  THF-polyglutamate <=> THF-polyglutamate. ATP + THF-polyglutamate(n) + L-Glutamate <=> ADP + Orthophosphate + THF-polyglutamate(n+1) (R04241, EC 6.3.2.17). Catalysed by dihydrofolate synthase / folylpolyglutamate synthase: BBI11_07790.

Modules complete in this genome:
  Riboflavin biosynthesis, plants and bacteria, GTP => riboflavin/FMN/FAD (M00125)
  Tetrahydrofolate biosynthesis, GTP => THF (M00126)
  Adenine ribonucleotide biosynthesis, IMP => ADP,ATP (M00049)
  Pyrimidine ribonucleotide biosynthesis, UMP => UDP/UTP,CDP/CTP (M00052)
  C1-unit interconversion, prokaryotes (M00140)
  NAD biosynthesis, aspartate => quinolinate => NAD (M00115)
  Menaquinone biosynthesis, chorismate (+ polyprenyl-PP) => menaquinol (M00116)
  Pantothenate biosynthesis, valine/L-aspartate => pantothenate (M00119)
  Coenzyme A biosynthesis, pantothenate => CoA (M00120)
  Lipoic acid biosynthesis, animals and bacteria, octanoyl-ACP => dihydrolipoyl-H => dihydrolipoyl-E2 (M00883)
  Heme biosynthesis, bacteria, glutamyl-tRNA => coproporphyrin III => heme (M00926)
  Pyridoxal phosphate biosynthesis, R5P + glyceraldehyde-3P + glutamine => pyridoxal-P (M00916)
